One subsystem of model_Lplantarum_diamond_fast_sampler (BioSystemsUM/merlinv4_paper), a genome-scale metabolic model of Lactiplantibacillus plantarum WCFS1: 7 reactions and 3 genes.

reaction | equation | compartment | EC | gene rule | PMID
cis-3-Chloro-2-propene-1-ol + NAD+ <=> cis-3-Chloroallyl aldehyde + NADH + H+ | cis-3-Chloro-2-propene-1-ol + NAD+ <=> H+ + NADH + cis-3-Chloroallyl aldehyde | inside | 1.1.1.1 | lp_2873 or lp_1665 | -
cis-3-Chloroallyl aldehyde + H2O <=> cis-3-Chloroacrylic acid + 2 H+ | H2O + cis-3-Chloroallyl aldehyde <=> 2 H+ + cis-3-Chloroacrylic acid | inside | 1.2.1.3 | lp_1665 or lp_2873 | -
trans-3-Chloro-2-propene-1-ol + NAD+ <=> trans-3-Chloroallyl aldehyde + NADH + H+ | trans-3-Chloro-2-propene-1-ol + NAD+ <=> H+ + trans-3-Chloroallyl aldehyde + NADH | inside | 1.1.1.1 | lp_2873 or lp_1665 | -
trans-3-Chloroallyl aldehyde + H2O <=> trans-3-Chloroacrylic acid + 2 H+ | H2O + trans-3-Chloroallyl aldehyde <=> 2 H+ + trans-3-Chloroacrylic acid | inside | 1.2.1.3 | lp_2873 or lp_1665 | -
Trichloroethanol <=> Chloral | Trichloroethanol <=> Chloral | inside | - | - | -
Chloroacetaldehyde + NAD+ + H2O <=> Chloroacetic acid + NADH + H+ | H2O + NAD+ + Chloroacetaldehyde <=> H+ + NADH + Chloroacetic acid | inside | 1.2.1.3 | lp_1665 or lp_2873 | -
Chloroacetic acid + H2O <=> Glycolate + Hydrochloric acid | H2O + Chloroacetic acid <=> Glycolate + Hydrochloric acid | inside | 3.8.1.3, 3.8.1.2 | lp_2835 | -

Genes: lp_2873, lp_1665, lp_2835

Subsystem: Chloroalkane and chloroalkene degradation